Path2Models BMID000000140287: Porphyrin and chlorophyll metabolism
Organism: Saccharomonospora viridis (strain ATCC 15386 / DSM 43017 / JCM 3036 / NBRC 12207 / P101)
55 reactions and 57 genes.
The model assigns no subsystems; reactions are grouped by the KEGG pathway of their KEGG reaction, so a group may be only a fragment of its pathway. Arrows are two-way because the pipeline did not curate directions.

1. protoheme IX farnesyltransferase (MNXR55622_i), EC 2.5.1.-
   H2O + heme b + Farnesyl diphosphate <-> diphosphate(3-) + ferroheme o  (intracellular)
   Genes: Svir_15990 or MetaCyc_GHAV_1594_MONOMER
   KEGG R07411

2. R07412 (MNXR2936_i)
   ferroheme o <-> heme a  (intracellular)
   Genes: Svir_16080
   KEGG R07412

3. L-glutamate:tRNA(Glu) ligase (AMP-forming) (MNXR48752_i), EC 6.1.1.17, 6.1.1.24
   ATP + L-glutamate + tRNA(Glu) <-> diphosphate(3-) + AMP + L-glutamyl-tRNA(Glu)  (intracellular)
   Genes: Svir_09010 or MetaCyc_GHAV_900_MONOMER
   KEGG R05578

4. L-glutamate-semialdehyde: NADP+ oxidoreductase(L-glutamyl-tRNA(Glu)-forming) (MNXR48203_i), EC 1.2.1.70
   H(+) + NADPH + L-glutamyl-tRNA(Glu) <-> (S)-4-amino-5-oxopentanoic acid zwitterion + NADP(+) + tRNA(Glu)  (intracellular)
   Genes: Svir_02850 or MetaCyc_GHAV_285_MONOMER
   KEGG R04109

5. (S)-4-Amino-5-oxopentanoate 4,5-aminomutase (MNXR2422_i), EC 5.4.3.8
   5-aminolevulinate <-> (S)-4-amino-5-oxopentanoic acid zwitterion  (intracellular)
   Genes: Svir_02920 or MetaCyc_GHAV_292_MONOMER
   KEGG R02272

6. R05812 (MNXR55165_i), EC 1.3.1.54
   H(+) + cobalt-precorrin-6A + NADPH <-> NADP(+) + cobalt-dihydro-precorrin 6  (intracellular)
   Genes: Svir_17710
   KEGG R05812

7. precorrin-6Y:NADP+ oxidoreductase (MNXR32809_i), EC 1.3.1.54
   H(+) + H(+) + precorrin-6A + NADPH <-> NADP(+) + precorrin-6B  (intracellular)
   Genes: Svir_17710
   KEGG R05150

8. magnesium-protoporphyrin-IX 13-monomethyl ester,NADPH:oxygen oxidoreductase (hydroxylating) (MNXR51738_i), EC 1.14.13.81
   H2O + NADP(+) + 131-hydroxy-magnesium-protoporphyrin IX 13-monomethyl ester <-> H(+) + dioxygen + NADPH + magnesium-protoporphyrin IX 13-monomethyl ester  (intracellular)
   KEGG R06265

9. S-adenosyl-L-methionine:magnesium-protoporphyrin-IX O-methyltransferase (MNXR51131_i), EC 2.1.1.11
   S-adenosyl-L-homocysteine + magnesium-protoporphyrin IX 13-monomethyl ester <-> S-adenosyl-L-methionine + Mg-protoporphyrin  (intracellular)
   KEGG R04237

10. coproporphyrinogen-III:S-adenosyl-L-methionine oxidoreductase(decarboxylating) (MNXR1273_i), EC 1.3.99.22
   2 CO(2) + 2 5'-deoxyadenosine + protoporphyrinogen(2-) + 2 L-methionine zwitterion <-> 2 S-adenosyl-L-methionine + coproporphyrinogen III(4-)  (intracellular)
   Genes: Svir_12840 or MetaCyc_GHAV_1282_MONOMER
   KEGG R06895

11. S-adenosyl-L-methionine:uroporphyrin-III C-methyltransferase (MNXR32574_i), EC 2.1.1.107
   H(+) + 2 S-adenosyl-L-homocysteine + dihydrosirohydrochlorin <-> 2 S-adenosyl-L-methionine + uroporphyrinogen III(8-)  (intracellular)
   Genes: Svir_02870 or Svir_17730 or Svir_22640
   KEGG R03194

12. S-adenosyl-L-methionine:cobalt-factor-II C20-methyltransferase (MNXR59918_i), EC 2.1.1.151
   H(+) + S-adenosyl-L-homocysteine + cobalt-factor III <-> S-adenosyl-L-methionine + cobalt-sirohydrochlorin  (intracellular)
   Genes: Svir_17670
   KEGG R05808

13. R05809 (MNXR30917_i), EC 2.1.1.131
   S-adenosyl-L-homocysteine + cobalt-precorrin 4 <-> S-adenosyl-L-methionine + cobalt-precorrin 3  (intracellular)
   Genes: Svir_17670
   KEGG R05809

14. cobalt-precorrin-4 methyltransferase (MNXR30918_i), EC 2.1.1.133
   H(+) + S-adenosyl-L-homocysteine + cobalt-precorrin 5 <-> S-adenosyl-L-methionine + cobalt-precorrin 4  (intracellular)
   Genes: Svir_17680
   KEGG R05810

15. S-adenosyl-L-methionine:precorrin-4 C20-methyltransferase (MNXR32098_i), EC 2.1.1.130
   H(+) + precorrin-3A(7-) + S-adenosyl-L-homocysteine <-> S-adenosyl-L-methionine + dihydrosirohydrochlorin  (intracellular)
   Genes: Svir_17670
   KEGG R03948

16. S-adenosyl-L-methionine:precorrin-3B C17-methyltransferase (MNXR4114_i), EC 2.1.1.131
   2 H(+) + precorrin-4(8-) + S-adenosyl-L-homocysteine <-> precorrin-3B(7-) + S-adenosyl-L-methionine  (intracellular)
   Genes: Svir_17670
   KEGG R05180

17. S-adenosyl-L-methionine:precorrin-4 C11 methyltransferase (MNXR4113_i), EC 2.1.1.133
   H(+) + precorrin-5(8-) + S-adenosyl-L-homocysteine <-> precorrin-4(8-) + S-adenosyl-L-methionine  (intracellular)
   Genes: Svir_17680 or MetaCyc_GHAV_1757_MONOMER
   KEGG R05181

18. R05219 (MNXR4564_i), EC 2.1.1.152
   2 H(+) + precorrin-6A + S-adenosyl-L-homocysteine + acetate <-> precorrin-5(8-) + S-adenosyl-L-methionine + H2O  (intracellular)
   Genes: Svir_17580
   KEGG R05219

19. S-Adenosyl-L-methionine:1-precorrin-6Y C5,15-methyltransferase (C-12-decarboxylating) (MNXR32100_i), EC 2.1.1.132
   2 H(+) + CO(2) + precorrin-8X(7-) + 2 S-adenosyl-L-homocysteine <-> 2 S-adenosyl-L-methionine + precorrin-6B  (intracellular)
   Genes: Svir_17690 or MetaCyc_GHAV_1758_MONOMER
   KEGG R05149

20. precorrin-3A,NADH:oxygen oxidoreductase (20-hydroxylating) (MNXR8364_i), EC 1.14.13.83
   H(+) + NADH(2-) + precorrin-3A(7-) + dioxygen <-> precorrin-3B(7-) + H2O + NAD(+)  (intracellular)
   Genes: Svir_17650
   KEGG R05217

21. S-Adenosyl-L-methionine:uroporphyrin-III C-methyltransferase (MNXR32398_i), EC 1.3.1.76, 2.1.1.107
   H(+) + NADH(2-) + sirohydrochlorin <-> NAD(+) + dihydrosirohydrochlorin  (intracellular)
   Genes: Svir_22640
   KEGG R03947

22. Uroporphyrinogen-III carboxy-lyase (MNXR5288_i), EC 4.1.1.37
   4 H(+) + uroporphyrinogen III(8-) <-> 4 CO(2) + coproporphyrinogen III(4-)  (intracellular)
   Genes: Svir_24090 or MetaCyc_GHAV_2396_MONOMER
   KEGG R03197

23. Uroporphyrinogen I carboxy-lyase (MNXR5289_i), EC 4.1.1.37
   4 H(+) + uroporphyrinogen I <-> 4 CO(2) + coproporphyrinogen I  (intracellular)
   Genes: Svir_24090 or MetaCyc_GHAV_2396_MONOMER
   KEGG R04972

24. Coproporphyrinogen:oxygen oxidoreductase(decarboxylating) (MNXR1272_i), EC 1.3.3.3
   2 H(+) + dioxygen + coproporphyrinogen III(4-) <-> 2 CO(2) + 2 H2O + protoporphyrinogen(2-)  (intracellular)
   Genes: Svir_12840
   KEGG R03220

25. protoporphyrinogen-IX:oxygen oxidoreductase (MNXR56673_i), EC 1.3.3.4
   3 hydrogen peroxide + Protoporphyrin <-> protoporphyrinogen(2-) + 3 dioxygen  (intracellular)
   Genes: Svir_24080 or MetaCyc_GHAV_2395_MONOMER
   KEGG R03222

26. magnesium-protoporphyrin-IX 13-monomethyl ester,NADPH:oxygen oxidoreductase (hydroxylating) (MNXR37660_i), EC 1.14.13.81
   2 H2O + NADP(+) + 131-oxo-magnesium-protoporphyrin IX 13-monomethyl ester <-> H(+) + dioxygen + NADPH + 131-hydroxy-magnesium-protoporphyrin IX 13-monomethyl ester  (intracellular)
   KEGG R06266

27. magnesium-protoporphyrin-IX 13-monomethyl ester,NADPH:oxygen oxidoreductase (hydroxylating) (MNXR37661_i), EC 1.14.13.81
   2 H2O + NADP(+) + divinyl protochlorophyllide a <-> H(+) + dioxygen + NADPH + 131-oxo-magnesium-protoporphyrin IX 13-monomethyl ester  (intracellular)
   KEGG R06267

28. protoporphyrinogen IX:menaquinone oxidoreductase (MNXR61165_i), EC 1.3.5.3
   Protoporphyrin + 3 Menaquinol <-> protoporphyrinogen(2-) + 3 Menaquinone  (intracellular)
   Genes: Svir_24080
   KEGG R09489

29. Hydroxymethylbilane hydro-lyase(cyclizing) (MNXR5287_i), EC 4.2.1.75
   H2O + uroporphyrinogen III(8-) <-> preuroporphyrinogen(8-)  (intracellular)
   Genes: Svir_02870
   KEGG R03165

30. porphobilinogen:(4-[2-carboxyethyl]-3-[carboxymethyl]pyrrol-2-yl)methyltransferase (hydrolysing) (MNXR2980_i), EC 2.5.1.61, 4.2.1.24, 4.3.1.8
   H2O + 4 porphobilinogen(1-) <-> 4 NH4(+) + preuroporphyrinogen(8-)  (intracellular)
   Genes: Svir_02860
   KEGG R00084

31. Magnesium-protoporphyrin IX chelatase (MNXR55730_i), EC 6.6.1.1
   H2O + ATP + Mg(2+) + Protoporphyrin <-> 3 H(+) + ADP + phosphate + Mg-protoporphyrin  (intracellular)
   Genes: Svir_17760 or Svir_22300 or MetaCyc_GHAV_1765_MONOMER or MetaCyc_GHAV_2217_MONOMER
   KEGG R03877

32. Chlorophyllide-a:NADP+ 7,8-oxidoreductase (MNXR38018_i), EC 1.3.1.33
   H(+) + NADPH + monovinyl protochlorophyllide a <-> NADP(+) + chlorophyllide a  (intracellular)
   KEGG R03845

33. ATP-dependent ferredoxin:protochlorophyllide-a 7,8-oxidoreductase (MNXR60060_i), EC 1.3.7.7
   reduced ferredoxin + 2 ATP + chlorophyllide a <-> oxidized ferredoxin + 2 ADP + 2 phosphate + monovinyl protochlorophyllide a  (intracellular)
   KEGG R06282

34. chlorophyllide-a:NADP+ oxidoreductase (MNXR38021_i), EC 1.3.1.33, 1.3.1.75
   H(+) + NADPH + divinyl protochlorophyllide a <-> NADP(+) + monovinyl protochlorophyllide a  (intracellular)
   KEGG R06896

35. R05222 (MNXR356_i), EC 2.7.7.62
   H(+) + GTP + adenosylcobinamide phosphate(1-) <-> diphosphate(3-) + adenosylcobinamide-GDP  (intracellular)
   Genes: Svir_08540 or MetaCyc_GHAV_853_MONOMER
   KEGG R05222

36. R05223 (MNXR496_i), EC 2.7.8.26
   H(+) + GMP(3-) + adenosylcobalamin <-> adenosylcobinamide-GDP + alpha-ribazole  (intracellular)
   Genes: Svir_08520 or MetaCyc_GHAV_851_MONOMER
   KEGG R05223

37. R04594 (MNXR4671_i), EC 3.1.3.73
   alpha-ribazole + phosphate <-> alpha-ribazole 5'-phosphate(2-) + H2O  (intracellular)
   KEGG R04594

38. Nicotinate-nucleotide:dimethylbenzimidazole phospho-D-ribosyltransferase (MNXR3837_i), EC 2.4.2.21
   H(+) + alpha-ribazole 5'-phosphate(2-) + nicotinate <-> 5,6-dimethylbenzimidazole + nicotinate beta-D-ribonucleotide  (intracellular)
   Genes: Svir_08530 or Svir_10570 or MetaCyc_GHAV_852_MONOMER
   KEGG R04148

39. protoheme ferro-lyase (protoporphyrin-forming) (MNXR55401_i), EC 4.99.1.1
   2 H(+) + heme b <-> Fe(2+) + Protoporphyrin  (intracellular)
   Genes: Svir_22320 or MetaCyc_GHAV_2219_MONOMER
   KEGG R00310

40. S-Adenosyl-L-methionine:uroporphyrin-III C-methyltransferase (MNXR55914_i), EC 4.99.1.4
   H(+) + 2 H(+) + siroheme <-> Fe(2+) + sirohydrochlorin  (intracellular)
   Genes: Svir_22640
   KEGG R02864

41. 5-aminolevulinate hydro-lyase (adding 5-aminolevulinate and cyclizing; porphobilinogen-forming) (MNXR4380_i), EC 4.2.1.24
   H(+) + 2 H2O + porphobilinogen(1-) <-> 2 5-aminolevulinate  (intracellular)
   Genes: Svir_02880 or MetaCyc_GHAV_288_MONOMER
   KEGG R00036

42. Precorrin 8X 11,12-methylmutase (MNXR32101_i), EC 5.4.1.2
   H(+) + precorrin-8X(7-) <-> hydrogenobyrinate  (intracellular)
   Genes: Svir_17660 or MetaCyc_GHAV_1755_MONOMER
   KEGG R05177

43. R05224 (MNXR36169_i), EC 6.3.5.9
   2 H2O + 2 ATP + 2 L-glutamine zwitterion + hydrogenobyrinate <-> 2 H(+) + 2 ADP + 2 L-glutamate + 2 phosphate + hydrogenobyrinate a,c-diamide  (intracellular)
   Genes: Svir_17740 or MetaCyc_GHAV_1763_MONOMER
   KEGG R05224

44. cobyrinate:L-glutamine amido-ligase (ADP-forming) (MNXR36227_i), EC 6.3.5.11
   2 H(+) + 2 ADP + 2 L-glutamate + 2 phosphate + cob(II)yrinic acid a,c diamide(4-) <-> cob(II)yrinate(6-) + 2 H2O + 2 ATP + 2 L-glutamine zwitterion  (intracellular)
   Genes: Svir_17740
   KEGG R05815

45. R05814 (MNXR55166_i), EC 5.4.1.2
   cob(II)yrinate(6-) <-> cobalt-precorrin-8X  (intracellular)
   Genes: Svir_17660
   KEGG R05814

46. R05225 (MNXR36170_i), EC 6.3.5.10
   4 H(+) + 4 ADP + adenosylcobyrate + 4 L-glutamate + 4 phosphate <-> adenosylcob(III)yrinate a,c-diamide + 4 H2O + 4 ATP + 4 L-glutamine zwitterion  (intracellular)
   Genes: Svir_17700 or MetaCyc_GHAV_1759_MONOMER
   KEGG R05225

47. ATP:cob(I)yrinic acid-a,c-diamide Cobeta-adenosyltransferase (MNXR55175_i), EC 2.5.1.17
   H(+) + ATP + Cob(I)yrinate a,c diamide <-> adenosylcob(III)yrinate a,c-diamide + triphosphate(4-)  (intracellular)
   Genes: Svir_17750
   KEGG R05220

48. ATP:cobinamide Cobeta-adenosyltransferase (MNXR1053_i), EC 2.5.1.17
   H(+) + cob(I)inamide + ATP <-> triphosphate(4-) + adenosylcobinamide  (intracellular)
   Genes: Svir_17750 or MetaCyc_GHAV_1764_MONOMER or MetaCyc_GHAV_1894_MONOMER or MetaCyc_GHAV_2939_MONOMER
   KEGG R07268

49. R05221 (MNXR495_i), EC 2.7.1.156
   H(+) + ADP + adenosylcobinamide phosphate(1-) <-> ATP + adenosylcobinamide  (intracellular)
   Genes: Svir_08540 or MetaCyc_GHAV_853_MONOMER
   KEGG R05221

50. R06558 (MNXR60183_i), EC 2.7.1.156
   H(+) + GTP + adenosylcobinamide <-> H(+) + GDP(2-) + adenosylcobinamide phosphate(1-)  (intracellular)
   Genes: Svir_08540
   KEGG R06558

51. adenosylcobyric acid:(R)-1-aminopropan-2-yl phosphate ligase (MNXR469_i), EC 6.3.1.10
   H(+) + ADP + adenosylcobinamide phosphate(1-) + phosphate <-> (R)-1-ammoniopropan-2-yl phosphate(1-) + ATP + adenosylcobyrate  (intracellular)
   Genes: Svir_06900 or Svir_17720 or MetaCyc_GHAV_1761_MONOMER
   KEGG R06529

52. adenosylcobyric acid:(R)-1-aminopropan-2-ol ligase (ADP-forming) (MNXR468_i), EC 6.3.1.10
   H(+) + adenosylcobinamide + ADP + phosphate <-> (2R)-2-hydroxypropylammonium + ATP + adenosylcobyrate  (intracellular)
   Genes: Svir_06900 or Svir_17720
   KEGG R07302

53. adenosylcobinamide amidohydrolase (MNXR494_i), EC 3.5.1.90
   H2O + adenosylcobinamide <-> (2R)-2-hydroxypropylammonium + adenosylcobyrate  (intracellular)
   Genes: Svir_06900 or Svir_17720
   KEGG R05226

54. ATP:cob(I)alamin Co-beta-adenosyltransferase (MNXR39725_i), EC 2.5.1.17
   H(+) + ATP + cob(I)alamin <-> triphosphate(4-) + adenosylcobalamin  (intracellular)
   Genes: MetaCyc_GHAV_1764_MONOMER or MetaCyc_GHAV_1894_MONOMER or MetaCyc_GHAV_2939_MONOMER
   KEGG R01492

55. hydrogenobyrinic-acid-a,c-diamide:cobalt cobalt-ligase (ADP-forming) (MNXR55153_i), EC 6.6.1.2
   H2O + ATP + Co(2+) + hydrogenobyrinate a,c-diamide <-> 3 H(+) + ADP + phosphate + cob(II)yrinic acid a,c diamide(4-)  (intracellular)
   Genes: Svir_17590 or MetaCyc_GHAV_1749_MONOMER
   KEGG R05227

Genes: Svir_12840, MetaCyc_GHAV_1282_MONOMER, Svir_15990, MetaCyc_GHAV_1594_MONOMER, Svir_22320, MetaCyc_GHAV_2219_MONOMER, Svir_17760, Svir_22300, MetaCyc_GHAV_1765_MONOMER, MetaCyc_GHAV_2217_MONOMER, Svir_24080, MetaCyc_GHAV_2395_MONOMER, Svir_24090, MetaCyc_GHAV_2396_MONOMER, Svir_02870, Svir_17730, Svir_22640, Svir_02860, Svir_02880, MetaCyc_GHAV_288_MONOMER, Svir_02920, MetaCyc_GHAV_292_MONOMER, Svir_02850, MetaCyc_GHAV_285_MONOMER, Svir_09010, MetaCyc_GHAV_900_MONOMER, Svir_17670, Svir_17680, Svir_17710, Svir_17650, MetaCyc_GHAV_1757_MONOMER, Svir_17580, Svir_17660, MetaCyc_GHAV_1755_MONOMER, Svir_17740, MetaCyc_GHAV_1763_MONOMER, Svir_17590, MetaCyc_GHAV_1749_MONOMER, Svir_17750, Svir_17700, MetaCyc_GHAV_1759_MONOMER, MetaCyc_GHAV_1764_MONOMER, MetaCyc_GHAV_1894_MONOMER, MetaCyc_GHAV_2939_MONOMER, Svir_08540, MetaCyc_GHAV_853_MONOMER, Svir_08520, MetaCyc_GHAV_851_MONOMER, Svir_08530, Svir_10570, MetaCyc_GHAV_852_MONOMER, Svir_16080, Svir_06900, Svir_17720, MetaCyc_GHAV_1761_MONOMER, Svir_17690, MetaCyc_GHAV_1758_MONOMER